Reactions with no subsystem in an organism or community that the file does not name (part 1 of 3)
Subsystem of haeplu (asaldivar93/haematococcus_lacustris), a genome-scale metabolic model of an organism or community that the file does not name. It holds 559 reactions and 348 genes.

1. 2-oxoisovalerate dehydrogenase (acylating; 3-methyl-2-oxopentanoate), EC 1.2.1.25, 1.2.4.4, 1.8.1.4, 2.3.1.168
   (S)-3-Methyl-2-oxopentanoate + CoA + NAD+ <-> 2-Methylbutanoyl-CoA + CO2 + NADH  (cytoplasm)
   Genes: KAL6764852.1

2. Aldehyde dehydrogenase  isobutyl alcohol  NAD, EC 1.1.1.1, 1.1.1.2
   2 methylpropanal + H+ + NADH <-> Isobutyl alcohol + NAD+  (cytoplasm)
   Genes: KAL6759519.1 or KAL6752073.1 or KAL6761874.1 or KAL6751874.1 or KAL6747529.1 or KAL6761312.1 or KAL6754996.1 or KAL6751872.1

3. Aldehyde dehydrogenase  isobutyl alcohol  NADP, EC 1.1.1.1, 1.1.1.21
   2 methylpropanal + H+ + NADPH <-> Isobutyl alcohol + NADP+  (cytoplasm)
   Genes: KAL6759519.1 or KAL6752073.1

4. Aldehyde dehydrogenase  2 methylbutanol  NAD, EC 1.1.1.1, 1.1.1.2
   2 methylbutyraldehyde + H+ + NADH <-> 2 methyl 1 butanol + NAD+  (cytoplasm)
   Genes: KAL6759519.1 or KAL6752073.1 or KAL6761874.1 or KAL6751874.1 or KAL6747529.1 or KAL6761312.1 or KAL6754996.1 or KAL6751872.1

5. Aldehyde dehydrogenase  2 methylbutanol  NADP, EC 1.1.1.2, 1.1.1.21
   2 methylbutyraldehyde + H+ + NADPH <-> 2 methyl 1 butanol + NADP+  (cytoplasm)
   Genes: KAL6761874.1 or KAL6751874.1 or KAL6747529.1 or KAL6761312.1 or KAL6754996.1 or KAL6751872.1

6. Fatty acid  CoA ligase  octadecanoate, EC 6.2.1.3
   ATP + CoA + octadecanoate (n-C18:0) <-> AMP + Diphosphate + Stearyl CoA n C180CoA C39H66N7O17P3S  (cytoplasm)
   Genes: KAL6757995.1

7. Protochlorophyllide oxidoreductase, EC 1.3.1.33
   H+ + NADPH + Protochlorophyllide <-> NADP+ + Chlorophyllide a  (cytoplasm)
   Genes: KAL6752795.1

8. Nucleoside-triphosphatase (GTP), EC 2.3.1.193, 2.7.7.4, 3.1.3.2, 3.6.1.15, 3.6.1.3, 3.6.1.5, 3.6.4.13, 3.6.5.1, 3.6.5.2, 3.6.5.3, 3.6.5.4, 3.6.5.5, 3.6.5.6, 3.6.5.n1
   GTP + H2O <-> GDP + H+ + Phosphate  (cytoplasm)
   Genes: KAL6754727.1 or KAL6757514.1 or KAL6761653.1 or KAL6762872.1 or KAL6763961.1 or KAL6752884.1 or KAL6765790.1 or KAL6745797.1 or KAL6754763.1 or KAL6757999.1 or KAL6760535.1 or KAL6752288.1 or KAL6754040.1 or KAL6759166.1 or KAL6745677.1 or KAL6758791.1 or KAL6755306.1 or KAL6748037.1 or KAL6750287.1 or KAL6753636.1 or KAL6762312.1 or KAL6750049.1 or KAL6751384.1 or KAL6757285.1 or KAL6761962.1 or KAL6765016.1 or KAL6753625.1 or KAL6755104.1 or KAL6760762.1 or KAL6751383.1 or KAL6751022.1 or KAL6761806.1 or KAL6756698.1 or KAL6755180.1 or KAL6765945.1 or KAL6765995.1 or KAL6754090.1 or KAL6755213.1 or KAL6765623.1 or KAL6746172.1 or KAL6763258.1 or KAL6765916.1 or KAL6760469.1 or KAL6753226.1 or KAL6761317.1 or KAL6755147.1 or KAL6751846.1 or KAL6749424.1 or KAL6762000.1 or KAL6748301.1 or KAL6760228.1 or KAL6751348.1 or KAL6746659.1 or KAL6760898.1

9. Acetyl CoA acyltransferase  hexadecanoyl CoA   peroxisomal, EC 2.3.1.16
   3-Oxooctadecanoyl-CoA + CoA <-> Acetyl-CoA + Palmitoyl-CoA (n-C16:0CoA)  (glyoxysome)
   Genes: KAL6761749.1

10. KATp, EC 2.3.1.16
   3-Oxoacyl-CoA + CoA <-> Acetyl-CoA + Acyl-CoA  (glyoxysome)
   Genes: KAL6761749.1

11. Hexanoyl-CoA:acetyl-CoA C-acyltransferase, EC 2.3.1.16, 2.3.1.9
   3-Oxooctanoyl-CoA + CoA <-> Acetyl-CoA + Hexanoyl-CoA (n-C6:0CoA)  (glyoxysome)
   Genes: KAL6761749.1

12. Homogenitisate phytyltransferase, EC 2.5.1.115
   H+ + Homogentisate + Phytyl diphosphate <-> CO2 + Diphosphate + 2-Methyl-6-phytylquinol  (cytoplasm)
   Genes: KAL6745900.1

13. 2-methyl-6-phytylbenzoquinone methyltransferase, EC 2.1.1.295
   S-Adenosyl-L-methionine + 2-Methyl-6-phytylquinol <-> H+ + S-Adenosyl-L-homocysteine + 2,3-Dimethyl-5-phytylquinol  (cytoplasm)
   Genes: KAL6745829.1 or KAL6755815.1

14. Uroporphyrinogen methyltransferase, EC 2.1.1.107
   2 S-Adenosyl-L-methionine + Uroporphyrinogen III <-> 2 S-Adenosyl-L-homocysteine + 2 H+ + Dihydrosirohydrochlorin C42H40N4O16  (cytoplasm)
   Genes: KAL6758012.1 or KAL6754749.1 or KAL6746087.1

15. S-adenosylhomocysteine nucleosidase, EC 3.2.2.9
   S-Adenosyl-L-homocysteine + H2O <-> Adenine + S-Ribosyl-L-homocysteine  (cytoplasm)
   Genes: KAL6748567.1

16. AMP nucleosidase, EC 3.2.2.4
   AMP + H2O <-> Adenine + alpha-D-Ribose 5-phosphate  (cytoplasm)
   Genes: KAL6761194.1

17. Adenine deaminase, EC 3.5.4.2
   Adenine + H+ + H2O <-> Hypoxanthine + Ammonium  (cytoplasm)
   Genes: KAL6755555.1

18. Hypoxanthine phosphoribosyltransferase (Hypoxanthine), EC 2.4.2.8
   Hypoxanthine + 5-Phospho-alpha-D-ribose 1-diphosphate <-> IMP + Diphosphate  (cytoplasm)
   Genes: KAL6750457.1 or KAL6750954.1

19. Nucleoside triphosphate pyrophosphorylase (itp), EC 3.6.1.-, 3.6.1.19, 3.6.1.66, 3.6.1.8, 3.6.1.9
   H2O + ITP <-> H+ + IMP + Diphosphate  (cytoplasm)
   Genes: KAL6746615.1 or KAL6745530.1 or KAL6746492.1

20. Adenine phosphoribosyltransferase, EC 2.4.2.7, 2.4.2.8
   Adenine + 5-Phospho-alpha-D-ribose 1-diphosphate <-> AMP + Diphosphate  (cytoplasm)
   Genes: KAL6750460.1 or KAL6750457.1 or KAL6750954.1

21. Phosphoribosylpyrophosphate synthetase, EC 2.7.6.1
   ATP + alpha-D-Ribose 5-phosphate <-> AMP + H+ + 5-Phospho-alpha-D-ribose 1-diphosphate  (cytoplasm)
   Genes: KAL6746618.1 or KAL6746489.1

22. Xanthine phosphoribosyltransferase, EC 2.4.2.22, 2.4.2.8
   5-Phospho-alpha-D-ribose 1-diphosphate + Xanthine <-> Diphosphate + Xanthosine 5'-phosphate  (cytoplasm)
   Genes: KAL6750457.1 or KAL6750954.1

23. Nucleoside triphosphate pyrophosphorylase (xtp), EC 3.6.1.-, 3.6.1.19, 3.6.1.66, 3.6.1.9
   H2O + XTP <-> H+ + Diphosphate + Xanthosine 5'-phosphate  (cytoplasm)
   Genes: KAL6746615.1 or KAL6745530.1 or KAL6746492.1

24. Orotate phosphoribosyltransferase, EC 2.4.2.10
   Orotidine 5'-phosphate + Diphosphate <-> Orotate + 5-Phospho-alpha-D-ribose 1-diphosphate  (cytoplasm)
   Genes: KAL6756024.1

25. Dihydoorotic acid dehydrogenase (quinone8), EC 1.3.3.1, 1.3.5.2
   (S)-Dihydroorotate + Ubiquinone-8 <-> Orotate + Ubiquinol-8  (cytoplasm)
   Genes: KAL6757515.1

26. Anthranilate phosphoribosyltransferase, EC 2.4.2.18
   Anthranilate + 5-Phospho-alpha-D-ribose 1-diphosphate <-> Diphosphate + N-(5-Phospho-D-ribosyl)anthranilate  (cytoplasm)
   Genes: KAL6762887.1

27. Glutamine phosphoribosyldiphosphate amidotransferase, EC 2.4.2.14
   L-Glutamine + H2O + 5-Phospho-alpha-D-ribose 1-diphosphate <-> L-Glutamate + Diphosphate + 5-Phospho-beta-D-ribosylamine  (cytoplasm)
   Genes: KAL6745042.1

28. Pyridoxal-5-phosphate synthase, EC 4.3.3.6
   D-glyceraldehyde 3-phosphate + L-Glutamine + D-Ribulose 5-phosphate <-> L-Glutamate + 3 H2O + 2 H+ + Phosphate + Pyridoxal phosphate  (cytoplasm)
   Genes: KAL6760135.1 or KAL6764015.1

29. Succinyldiaminopimelate transaminase, EC 2.6.1.17
   2-Oxoglutarate + N-Succinyl-LL-2,6-diaminoheptanedioate <-> L-Glutamate + N-Succinyl-2-L-amino-6-oxoheptanedioate  (cytoplasm)
   Genes: KAL6752263.1 or KAL6755596.1

30. 5-Oxoproline amidohydrolase (ATP-hydrolysing) (ir), EC 3.5.2.9
   5-Oxoproline + ATP + 2 H2O <-> ADP + Phosphate + H+ + L-Glutamate  (cytoplasm)
   Genes: KAL6762602.1

31. L-alanine transaminase, EC 2.6.1.1, 2.6.1.2, 2.6.1.5
   2-Oxoglutarate + L-Alanine <-> L-Glutamate + Pyruvate  (cytoplasm)
   Genes: KAL6761716.1 or KAL6764759.1

32. Aspartate transaminase, EC 2.6.1.1, 2.6.1.3
   2-Oxoglutarate + L-Cysteine + H+ <-> L-Glutamate + Mercaptopyruvate  (cytoplasm)
   Genes: KAL6761716.1

33. O-Phospho-4-hydroxy-L-threonine:2-oxoglutarate aminotransferase, EC 2.6.1.52
   L-Glutamate + 2-Oxo-3-hydroxy-4-phosphobutanoate <-> 2-Oxoglutarate + O-Phospho-4-hydroxy-L-threonine  (cytoplasm)
   Genes: KAL6749217.1

34. (R)-alpha-hydroxyglutarate dehydrogenase, EC 1.1.1.399, 1.1.1.95, 1.1.99.2
   (R)-2-Hydroxyglutarate + NAD+ <-> 2-Oxoglutarate + NADH + H+  (cytoplasm)
   Genes: KAL6749626.1

35. 3-sulfino-alanine transaminase (irreversible), EC 2.6.1.1
   3-Sulfino-L-alanine + H+ + 2-Oxoglutarate <-> L-Glutamate + 3-Sulfinopyruvate  (cytoplasm)
   Genes: KAL6761716.1

36. Prephenate transaminase, EC 2.6.1.1, 2.6.1.79
   L-Glutamate + H+ + Prephenate <-> L-Arogenate + 2-Oxoglutarate  (cytoplasm)
   Genes: KAL6761716.1

37. L-Aspartate 2-oxoglutarate aminotransferase, EC 2.6.1.1, 2.6.1.57, 2.6.1.78
   L-Arogenate + Oxaloacetate <-> L-Aspartate + Prephenate  (cytoplasm)
   Genes: KAL6761716.1

38. Aspartate 1-decarboxylase, EC 4.1.1.11, 4.1.1.15
   L-Aspartate + H+ <-> beta-Alanine + CO2  (cytoplasm)
   Genes: KAL6753452.1

39. Aldehyde Dehydrogenase (NAD+), EC 1.2.1.3
   H2O + Beta-Aminopropion aldehyde + NADP+ <-> 2 H+ + NADPH + beta-Alanine  (cytoplasm)
   Genes: KAL6759519.1

40. Beta-ureidopropionase, EC 3.5.1.6
   N-Carbamoyl-beta-alanine + H+ + H2O <-> beta-Alanine + CO2 + Ammonium  (cytoplasm)
   Genes: KAL6753297.1

41. Aldehyde dehydrogenase  3 aminopropanal  NAD, EC 1.2.1.19, 1.2.1.3, 1.2.1.5
   3 Aminopropanal C3H8NO + H2O + NAD+ <-> beta-Alanine + 2 H+ + NADH  (cytoplasm)
   Genes: KAL6759519.1

42. Chorismate mutase, EC 5.4.99.5
   chorismate <-> Prephenate  (cytoplasm)
   Genes: KAL6753720.1

43. (S)-alpha-hydroxyglutarate dehydrogenase, EC 1.1.1.272, 1.1.1.399, 1.1.1.95
   (S)-2-Hydroxyglutarate + NAD+ <-> NADH + 2-Oxoglutarate + H+  (cytoplasm)
   Genes: KAL6749626.1

44. 2-Oxogluterate dehydrogenase, EC 1.2.1.105, 1.2.1.52, 1.2.4.2, 1.2.4.4, 1.8.1.4, 2.3.1.168, 2.3.1.61
   2-Oxoglutarate + CoA + NAD+ <-> CO2 + NADH + Succinyl-CoA  (cytoplasm)
   Genes: KAL6764852.1

45. 3-oxoadipyl-CoA thiolase, EC 2.3.1.-, 2.3.1.16, 2.3.1.174
   CoA + 3-Oxoadipyl-CoA <-> Acetyl-CoA + Succinyl-CoA  (cytoplasm)
   Genes: KAL6761749.1

46. Acetyl-CoA hydrolase, EC 2.3.1.226, 2.3.1.31, 2.3.3.10, 2.3.3.13, 3.1.2.1, 3.1.2.17, 3.1.2.2, 3.1.2.20, 3.1.2.23
   H+ + CoA + Acetate <-> H2O + Acetyl-CoA  (cytoplasm)
   Genes: KAL6765197.1 or KAL6764825.1 or KAL6754909.1

47. 3-ketoacyl-CoA thiolase, EC 2.3.1.16, 2.3.1.9
   3-Oxohexanoyl-CoA + CoA <-> Acetyl-CoA + Butanoyl-CoA  (cytoplasm)
   Genes: KAL6761749.1 or KAL6748675.1

48. Maltose O-acetyltransferase, EC 2.3.1.79
   Acetyl-CoA + Maltose C12H22O11 <-> Acetyl-maltose + CoA  (cytoplasm)
   Genes: KAL6752941.1 or KAL6752201.1

49. Malate synthase, EC 2.3.3.9, 4.1.3.2
   Acetyl-CoA + Glyoxylate + H2O <-> CoA + H+ + L-Malate  (cytoplasm)
   Genes: KAL6765165.1

50. Malic enzyme (NAD), EC 1.1.1.38, 1.1.1.39, 1.1.1.40
   L-Malate + NAD+ <-> CO2 + NADH + Pyruvate  (cytoplasm)
   Genes: KAL6757204.1

51. Pyruvate kinase(4), EC 2.7.1.40
   H+ + CDP + Phosphoenolpyruvate <-> Pyruvate + CTP  (cytoplasm)
   Genes: KAL6747625.1 or KAL6762561.1

52. DASYN HP, EC 2.7.7.41
   Phosphatidic acid Hp specific + CTP + H+ <-> Diphosphate + CDP-Diacylglycerol Hp specific  (cytoplasm)
   Genes: KAL6749433.1

53. PGSA HP, EC 2.7.8.5
   Glycerol 3-phosphate + CDP-Diacylglycerol Hp specific <-> CMP + Phosphatidylglycerol phosphate Hp specific + H+  (cytoplasm)
   Genes: KAL6765739.1 or KAL6748290.1

54. CDP-diacylglycerol synthetase (n-C16:0), EC 2.7.7.41
   CTP + H+ + 1,2-dihexadecanoyl-sn-glycerol 3-phosphate <-> CDP-1,2-dihexadecanoylglycerol + Diphosphate  (cytoplasm)
   Genes: KAL6749433.1

55. Phosphatidylglycerol synthase (n-C16:0), EC 2.7.8.5
   CDP-1,2-dihexadecanoylglycerol + Glycerol 3-phosphate <-> CMP + H+ + Phosphatidylglycerophosphate (dihexadecanoyl, n-C16:0)  (cytoplasm)
   Genes: KAL6765739.1 or KAL6748290.1

56. CDP-diacylglycerol synthetase (n-C18:1), EC 2.7.7.41
   CTP + H+ + 1,2-dioctadec-11-enoyl-sn-glycerol 3-phosphate <-> CDP-1,2-dioctadec-11-enoylglycerol + Diphosphate  (cytoplasm)
   Genes: KAL6749433.1

57. Phosphatidylglycerol synthase (n-C18:1), EC 2.7.8.5
   CDP-1,2-dioctadec-11-enoylglycerol + Glycerol 3-phosphate <-> CMP + H+ + Phosphatidylglycerophosphate (dioctadec-11-enoyl, n-C18:1)  (cytoplasm)
   Genes: KAL6765739.1 or KAL6748290.1

58. CDP-diacylglycerol synthetase (n-C12:0), EC 2.7.7.41
   CTP + H+ + 1,2-didodecanoyl-sn-glycerol 3-phosphate <-> CDP-1,2-didodecanoylglycerol + Diphosphate  (cytoplasm)
   Genes: KAL6749433.1

59. Phosphatidylglycerol synthase (n-C12:0), EC 2.7.8.5
   CDP-1,2-didodecanoylglycerol + Glycerol 3-phosphate <-> CMP + H+ + Phosphatidylglycerophosphate (didodecanoyl, n-C12:0)  (cytoplasm)
   Genes: KAL6765739.1 or KAL6748290.1

60. CD6P, EC 2.7.1.11
   CTP + D-Fructose 6-phosphate <-> CDP + D-Fructose 1,6-bisphosphate + H+  (cytoplasm)
   Genes: KAL6755849.1

61. Cytidylate kinase (CMP), EC 2.7.4.14, 2.7.4.25
   ATP + CMP <-> ADP + CDP  (cytoplasm)
   Genes: KAL6760985.1

62. Phosphopantothenate-cysteine ligase, EC 6.3.2.5
   CTP + D-4'-Phosphopantothenate + L-Cysteine <-> Phosphate + N-((R)-4-Phosphopantothenoyl)-L-cysteine + H+ + CDP  (cytoplasm)
   Genes: KAL6757555.1

63. Phosphopantothenate-cysteine ligase, EC 6.3.2.5
   D-4'-Phosphopantothenate + CTP + L-Cysteine <-> N-((R)-4-Phosphopantothenoyl)-L-cysteine + CMP + H+ + Diphosphate  (cytoplasm)
   Genes: KAL6757555.1

64. Ribonucleoside-diphosphate reductase (CDP), EC 1.17.4.1
   CDP + Reduced thioredoxin <-> dCDP + H2O + Oxidized thioredoxin  (cytoplasm)
   Genes: KAL6762364.1 or KAL6756951.1 or KAL6756930.1 or KAL6757971.1

65. NAD kinase  dCTP, EC 2.7.1.23
   dCTP + NAD+ <-> dCDP + H+ + NADP+  (cytoplasm)
   Genes: KAL6765789.1

66. Nucleoside-diphosphatase (dCDP), EC 3.6.1.12, 3.6.1.55, 3.6.1.6
   H2O + dCDP <-> dCMP + Phosphate + H+  (cytoplasm)
   Genes: KAL6765196.1

67. 5'-nucleotidase (dCMP), EC 3.1.3.-, 3.1.3.2, 3.1.3.5, 3.1.3.89
   dCMP + H2O <-> Deoxycytidine + Phosphate  (cytoplasm)
   Genes: KAL6748691.1

68. Cytidylate kinase (dCMP), EC 2.7.4.13, 2.7.4.14, 2.7.4.25
   ATP + dCMP <-> ADP + dCDP  (cytoplasm)
   Genes: KAL6760985.1

69. DCTP:uridine 5'-phosphotransferase, EC 2.7.1.48
   dCTP + Uridine <-> dCDP + H+ + UMP  (cytoplasm)
   Genes: KAL6751160.1 or KAL6752402.1 or KAL6744717.1

70. DCTP cytidine 5'-phosphotransferase, EC 2.7.1.48
   Cytidine + dCTP <-> CMP + dCDP  (cytoplasm)
   Genes: KAL6751160.1 or KAL6752402.1 or KAL6744717.1

71. Nucleoside-diphosphate kinase (ATP:dCDP), EC 2.7.4.6
   ATP + dCDP <-> ADP + dCTP  (cytoplasm)
   Genes: KAL6748653.1 or KAL6762290.1

72. UTP uridine 5'-phosphotransferase, EC 2.7.1.48
   Uridine + UTP <-> UDP + UMP  (cytoplasm)
   Genes: KAL6751160.1 or KAL6752402.1 or KAL6744717.1

73. DUTP:uridine 5'-phosphotransferase, EC 2.7.1.48
   dUTP + Uridine <-> dUDP + H+ + UMP  (cytoplasm)
   Genes: KAL6751160.1 or KAL6752402.1 or KAL6744717.1

74. Nucleoside-diphosphate kinase (ATP:dUDP), EC 2.7.4.6
   ATP + dUDP <-> ADP + dUTP  (cytoplasm)
   Genes: KAL6748653.1 or KAL6762290.1

75. DUTP cytidine 5'-phosphotransferase, EC 2.7.1.48
   Cytidine + dUTP <-> CMP + dUDP  (cytoplasm)
   Genes: KAL6751160.1 or KAL6752402.1 or KAL6744717.1

76. Ribonucleoside-diphosphate reductase (UDP), EC 1.17.4.1
   Reduced thioredoxin + UDP <-> dUDP + H2O + Oxidized thioredoxin  (cytoplasm)
   Genes: KAL6762364.1 or KAL6756951.1 or KAL6756930.1 or KAL6757971.1

77. Ribonucleoside-diphosphate reductase (ADP), EC 1.17.4.1
   ADP + Reduced thioredoxin <-> dADP + H2O + Oxidized thioredoxin  (cytoplasm)
   Genes: KAL6762364.1 or KAL6756951.1 or KAL6756930.1 or KAL6757971.1

78. DATP cytidine 5'-phosphotransferase, EC 2.7.1.48
   Cytidine + dATP <-> CMP + dADP  (cytoplasm)
   Genes: KAL6751160.1 or KAL6752402.1 or KAL6744717.1

79. Guanylate kinase  GMPdATP, EC 2.7.4.8
   dATP + GMP <-> dADP + GDP  (cytoplasm)
   Genes: KAL6755093.1 or KAL6757871.1

80. NTP2, EC 3.6.1.15, 3.6.4.13
   H2O + dATP <-> H+ + Phosphate + dADP  (cytoplasm)
   Genes: KAL6757514.1 or KAL6761653.1 or KAL6762872.1 or KAL6763961.1 or KAL6752884.1 or KAL6765790.1 or KAL6745797.1 or KAL6754763.1 or KAL6757999.1 or KAL6760535.1 or KAL6752288.1 or KAL6754040.1 or KAL6759166.1 or KAL6745677.1 or KAL6758791.1 or KAL6755306.1 or KAL6748037.1 or KAL6750287.1 or KAL6753636.1 or KAL6762312.1 or KAL6750049.1 or KAL6751384.1 or KAL6757285.1 or KAL6761962.1 or KAL6765016.1 or KAL6753625.1 or KAL6755104.1 or KAL6760762.1 or KAL6751383.1 or KAL6751022.1 or KAL6761806.1 or KAL6756698.1 or KAL6755180.1 or KAL6765945.1 or KAL6765995.1

81. DATP:uridine 5'-phosphotransferase, EC 2.7.1.48
   dATP + Uridine <-> dADP + H+ + UMP  (cytoplasm)
   Genes: KAL6751160.1 or KAL6752402.1 or KAL6744717.1

82. NAD kinase  dATP, EC 2.7.1.23
   dATP + NAD+ <-> dADP + H+ + NADP+  (cytoplasm)
   Genes: KAL6765789.1

83. DGTP:uridine 5'-phosphotransferase, EC 2.7.1.48
   dGTP + Uridine <-> dGDP + H+ + UMP  (cytoplasm)
   Genes: KAL6751160.1 or KAL6752402.1 or KAL6744717.1

84. Nucleoside diphosphatase  dGDP, EC 3.1.3.5, 3.6.1.55, 3.6.1.6
   dGDP + H2O <-> dGMP + H+ + Phosphate  (cytoplasm)
   Genes: KAL6765196.1

85. 5'-nucleotidase (dGMP), EC 3.1.3.2, 3.1.3.31, 3.1.3.5, 3.1.3.89
   dGMP + H2O <-> Deoxyguanosine + Phosphate  (cytoplasm)
   Genes: KAL6748691.1

86. Deoxyguanosine kinase, EC 2.7.1.113, 2.7.1.145, 2.7.1.20, 2.7.1.74
   ATP + Deoxyguanosine <-> ADP + dGMP + H+  (cytoplasm)
   Genes: KAL6752127.1

87. Deoxyguanylate kinase (dGMP:ATP), EC 2.7.4.12, 2.7.4.13, 2.7.4.8
   ATP + dGMP <-> ADP + dGDP  (cytoplasm)
   Genes: KAL6755093.1 or KAL6757871.1

88. Cytidylate kinase (dCMP,dGTP), EC 2.7.1.48
   Cytidine + dGTP <-> CMP + dGDP  (cytoplasm)
   Genes: KAL6751160.1 or KAL6752402.1 or KAL6744717.1

89. NAD kinase  dGTP, EC 2.7.1.23
   dGTP + NAD+ <-> dGDP + H+ + NADP+  (cytoplasm)
   Genes: KAL6765789.1

90. Ribonucleoside-diphosphate reductase (GDP), EC 1.17.4.1
   GDP + Reduced thioredoxin <-> dGDP + H2O + Oxidized thioredoxin  (cytoplasm)
   Genes: KAL6762364.1 or KAL6756951.1 or KAL6756930.1 or KAL6757971.1

91. Nucleoside triphosphate pyrophosphorylase (dgtp), EC 3.6.1.-, 3.6.1.19, 3.6.1.23, 3.6.1.55, 3.6.1.56, 3.6.1.8, 3.6.1.9
   dGTP + H2O <-> dGMP + H+ + Diphosphate  (cytoplasm)
   Genes: KAL6765196.1

92. DTTP:uridine 5'-phosphotransferase, EC 2.7.1.48
   dTTP + Uridine <-> dTDP + H+ + UMP  (cytoplasm)
   Genes: KAL6751160.1 or KAL6752402.1 or KAL6744717.1

93. Nucleoside-diphosphate kinase (ATP:dTDP), EC 2.7.4.6
   ATP + dTDP <-> ADP + dTTP  (cytoplasm)
   Genes: KAL6748653.1 or KAL6762290.1

94. DTTP cytidine 5'-phosphotransferase, EC 2.7.1.48
   Cytidine + dTTP <-> CMP + dTDP  (cytoplasm)
   Genes: KAL6751160.1 or KAL6752402.1 or KAL6744717.1

95. NAD kinase  dTTP, EC 2.7.1.23
   dTTP + NAD+ <-> dTDP + H+ + NADP+  (cytoplasm)
   Genes: KAL6765789.1

96. Uridine kinase  ATPUridine, EC 2.7.1.213, 2.7.1.48
   ATP + Uridine <-> ADP + H+ + UMP  (cytoplasm)
   Genes: KAL6751160.1 or KAL6752402.1 or KAL6744717.1

97. Uridine kinase (ITP:Uridine), EC 2.7.1.48
   ITP + Uridine <-> H+ + IDP + UMP  (cytoplasm)
   Genes: KAL6751160.1 or KAL6752402.1 or KAL6744717.1

98. ITPOXAL, EC 4.1.1.32, 4.1.1.49
   ITP + Oxaloacetate <-> CO2 + IDP + Phosphoenolpyruvate  (cytoplasm)
   Genes: KAL6747533.1

99. Pyruvate kinase(5), EC 2.7.1.40
   H+ + Phosphoenolpyruvate + IDP <-> Pyruvate + ITP  (cytoplasm)
   Genes: KAL6747625.1 or KAL6762561.1

100. ID6P, EC 2.7.1.11
   D-Fructose 6-phosphate + ITP <-> D-Fructose 1,6-bisphosphate + H+ + IDP  (cytoplasm)
   Genes: KAL6755849.1

101. Fructose-1-phosphate kinase, EC 2.7.1.11, 2.7.1.56
   ATP + D-Fructose 1-phosphate <-> ADP + D-Fructose 1,6-bisphosphate + H+  (cytoplasm)
   Genes: KAL6755849.1

102. Phosphofructokinase, EC 2.7.1.11
   ATP + D-Fructose 6-phosphate <-> ADP + D-Fructose 1,6-bisphosphate + H+  (cytoplasm)
   Genes: KAL6755849.1

103. UTP:D-fructose-6-phosphate 1-phosphotransferase EC:2.7.1.11
   D-Fructose 6-phosphate + UTP <-> D-Fructose 1,6-bisphosphate + H+ + UDP  (cytoplasm)
   Genes: KAL6755849.1

104. Fructose-bisphosphatase, EC 3.1.3.11
   D-Fructose 1,6-bisphosphate + H2O <-> D-Fructose 6-phosphate + Phosphate  (cytoplasm)
   Genes: KAL6756500.1

105. Glucose-6-phosphate isomerase, EC 5.3.1.9
   D-Glucose 6-phosphate <-> D-Fructose 6-phosphate  (cytoplasm)
   Genes: KAL6751206.1

106. Transaldolase, EC 2.2.1.2
   D-glyceraldehyde 3-phosphate + Sedoheptulose 7-phosphate <-> D-Erythrose 4-phosphate + D-Fructose 6-phosphate  (cytoplasm)
   Genes: KAL6751520.1

107. Sedoheptulose 1,7-bisphosphate D-glyceraldehyde-3-phosphate-lyase, EC 4.1.2.-, 4.1.2.13
   Sedoheptulose 1,7-bisphosphate <-> Dihydroxyacetone phosphate + D-Erythrose 4-phosphate  (cytoplasm)
   Genes: KAL6751332.1

108. Glycerol-3-phosphate dehydrogenase (FAD), EC 1.1.5.3, 1.1.99.5
   Glycerol 3-phosphate + FAD <-> Dihydroxyacetone phosphate + FADH2  (cytoplasm)
   Genes: KAL6747098.1

109. Glycerol-3-phosphate dehydrogenase (ubiquinone-8), EC 1.1.5.3, 1.1.99.5
   Glycerol 3-phosphate + Ubiquinone-8 <-> Dihydroxyacetone phosphate + Ubiquinol-8  (cytoplasm)
   Genes: KAL6747098.1

110. Glycerol-3-phosphate dehydrogenase (demethylmenaquinone-8), EC 1.1.5.3, 1.1.99.5
   2-Demethylmenaquinone 8 + Glycerol 3-phosphate <-> 2-Demethylmenaquinol 8 + Dihydroxyacetone phosphate  (cytoplasm)
   Genes: KAL6747098.1

111. NADH dehydrogenase (demethylmenaquinone-8 & 0 protons), EC 1.6.5.2, 1.6.5.3
   2-Demethylmenaquinone 8 + H+ + NADH <-> 2-Demethylmenaquinol 8 + NAD+  (cytoplasm)
   Genes: KAL6757846.1

112. NADPH Quinone Reductase (2-Demethylmenaquinone-8), EC 1.6.5.2, 1.6.99.6
   2-Demethylmenaquinone 8 + H+ + NADPH <-> 2-Demethylmenaquinol 8 + NADP+  (cytoplasm)
   Genes: KAL6757846.1

113. D Fructose 1 phosphate D glyceraldehyde 3 phosphate lyase, EC 4.1.2.13
   D-Fructose 1-phosphate <-> Dihydroxyacetone phosphate + D-Glyceraldehyde  (cytoplasm)
   Genes: KAL6751332.1

114. Fructose-bisphosphate aldolase, EC 4.1.2.13
   D-Fructose 1,6-bisphosphate <-> Dihydroxyacetone phosphate + D-glyceraldehyde 3-phosphate  (cytoplasm)
   Genes: KAL6751332.1

115. Glyceraldehyde-3-phosphate dehydrogenase, EC 1.2.1.12, 1.2.1.59
   D-glyceraldehyde 3-phosphate + NAD+ + Phosphate <-> 3-Phospho-D-glyceroyl phosphate + H+ + NADH  (cytoplasm)
   Genes: KAL6747137.1

116. GD3P2, EC 1.2.1.9
   D-glyceraldehyde 3-phosphate + H2O + NADP+ <-> 3-Phospho-D-glycerate + 2 H+ + NADPH  (cytoplasm)
   Genes: KAL6761509.1

117. Diphosphoglycerate phosphatase, EC 3.1.3.13, 5.4.2.11, 5.4.2.4
   2 3 Disphospho D glycerate + H2O <-> 3-Phospho-D-glycerate + Phosphate  (cytoplasm)
   Genes: KAL6762431.1

118. Glycerate kinase, EC 2.7.1.31
   ATP + (R)-Glycerate <-> 3-Phospho-D-glycerate + ADP + H+  (cytoplasm)
   Genes: KAL6761860.1 or KAL6749866.1

119. D-Glyceraldehyde dehydrogenase, EC 1.2.1.3
   H2O + NAD+ + D-Glyceraldehyde <-> 2 H+ + NADH + (R)-Glycerate  (cytoplasm)
   Genes: KAL6759519.1

120. Glycerate kinase, EC 2.7.1.-, 2.7.1.165, 2.7.1.31
   ATP + (R)-Glycerate <-> D-Glycerate 2-phosphate + ADP + H+  (cytoplasm)
   Genes: KAL6761860.1 or KAL6749866.1

121. Glutamine-fructose-6-phosphate transaminase, EC 2.6.1.16
   D-Fructose 6-phosphate + L-Glutamine <-> D-Glucosamine 6-phosphate + L-Glutamate  (cytoplasm)
   Genes: KAL6750134.1 or KAL6750133.1

122. N acetylglucosamine 6 phosphate synthase, EC 2.3.1.4
   Acetyl-CoA + D-Glucosamine 6-phosphate <-> N-Acetyl-D-glucosamine 6-phosphate + CoA + H+  (cytoplasm)
   Genes: KAL6755148.1

123. L-glutamine:D-fructose-6-phosphate isomerase (deaminating), EC 2.6.1.16
   beta-D-Fructose 6-phosphate + L-Glutamine <-> D-Glucosamine 6-phosphate + L-Glutamate  (cytoplasm)
   Genes: KAL6750134.1 or KAL6750133.1

124. Methionine transaminase, EC 2.6.1.5, 2.6.1.57, 2.6.1.88
   4-Methylthio-2-oxobutanoate + L-Glutamate <-> 2-Oxoglutarate + H+ + L-Methionine  (cytoplasm)
   Genes: KAL6764759.1 or KAL6752263.1 or KAL6755596.1

125. Tryptophan transaminase, EC 2.6.1.1, 2.6.1.27, 2.6.1.42, 2.6.1.5, 2.6.1.57, 2.6.1.9
   2-Oxoglutarate + L-Tryptophan <-> L-Glutamate + Indolepyruvate  (cytoplasm)
   Genes: KAL6761716.1 or KAL6764759.1

126. 1-pyrroline-5-carboxylate dehydrogenase, EC 1.2.1.3, 1.2.1.88, 1.5.1.12
   1-Pyrroline-5-carboxylate + 2 H2O + NAD+ <-> L-Glutamate + H+ + NADH  (cytoplasm)
   Genes: KAL6759519.1

127. 2-keto-4-methylthiobutyrate transamination, EC 2.6.1.-, 2.6.1.27
   2-Keto-4-methylthiobutyric acid + L-Tryptophan <-> Indolepyruvate + L-Methionine  (cytoplasm)
   Genes: KAL6764759.1

128. DTBTST, EC 2.8.1.6
   2 S-Adenosyl-L-methionine + Dethiobiotin + Sulfur <-> Biotin + 2 5'-Deoxyadenosine + 2 L-Methionine  (cytoplasm)
   Genes: KAL6750871.1

129. Biotin synthase, EC 2.8.1.6
   S-Adenosyl-L-methionine + Dethiobiotin + Sulfur <-> Biotin + 5'-Deoxyadenosine + H+ + L-Methionine  (cytoplasm)
   Genes: KAL6750871.1

130. Biotin synthase, EC 2.8.1.6
   Dethiobiotin + 2 Sulfur <-> Biotin + Hydrogen sulfide  (cytoplasm)
   Genes: KAL6750871.1

131. Biotin synthase, EC 2.8.1.6
   Dethiobiotin + Sulfur <-> Biotin + 2 H+  (cytoplasm)
   Genes: KAL6750871.1

132. 4-amino-2-methyl-5-phosphomethylpyrimidine synthetase, EC 4.1.99.17
   5-amino-1-(5-phospho-D-ribosyl)imidazole + S-Adenosyl-L-methionine <-> 4-Amino-2-methyl-5-phosphomethylpyrimidine + Carbon monoxide + 5'-Deoxyadenosine + Formate + 2 H+ + L-Methionine  (cytoplasm)
   Genes: KAL6755406.1

133. Quercetin 2 3 dioxygenase, EC 1.13.11.24
   O2 + Quercetin C15H7O7 <-> 2 Protocatechoylphloroglucinolcarboxylate C14H7O8 + Carbon monoxide  (cytoplasm)
   Genes: KAL6745023.1 or KAL6763112.1

134. Formate-tetrahydrofolate ligase, EC 6.3.4.3
   ATP + Formate + 5,6,7,8-Tetrahydrofolate <-> 10-Formyltetrahydrofolate + ADP + Phosphate  (cytoplasm)
   Genes: KAL6747918.1

135. Formyltetrahydrofolate deformylase, EC 3.5.1.10
   10-Formyltetrahydrofolate + H2O <-> Formate + H+ + 5,6,7,8-Tetrahydrofolate  (cytoplasm)
   Genes: KAL6758154.1

136. Aldehyde dehydrogenase  formaldehyde  NAD, EC 1.2.1.19, 1.2.1.3, 1.2.1.46, 1.2.1.5
   Formaldehyde + H2O + NAD+ <-> Formate + 2 H+ + NADH  (cytoplasm)
   Genes: KAL6759519.1

137. 2-Oxobutanoate formate lyase, EC 2.3.1.-, 2.3.1.54
   2-Oxobutanoate + CoA <-> Formate + Propanoyl-CoA  (cytoplasm)
   Genes: KAL6746423.1 or KAL6746427.1

138. GTP cyclohydrolase I, EC 3.5.4.16
   GTP + H2O <-> 2-Amino-4-hydroxy-6-(erythro-1,2,3-trihydroxypropyl)dihydropteridinetriphosphate + Formate + H+  (cytoplasm)
   Genes: KAL6756159.1

139. Aldehyde decarbonylase- C17 forming, EC 4.1.99.5
   H+ + 2 NADPH + O2 + Octadecanal <-> Formate + H2O + Heptadecane + 2 NADP+  (cytoplasm)
   Genes: KAL6752681.1

140. Formamidase, EC 3.5.1.49
   Formamide + H2O <-> Formate + H+ + Ammonium  (cytoplasm)
   Genes: KAL6763830.1

141. Pyruvate formate lyase, EC 2.3.1.54
   CoA + Pyruvate <-> Acetyl-CoA + Formate  (cytoplasm)
   Genes: KAL6746423.1 or KAL6746427.1

142. 3-ketoacyl-CoA thiolase, EC 2.3.1.16, 2.3.1.9
   3-Oxododecanoyl-CoA + CoA <-> Acetyl-CoA + Decanoyl-CoA (n-C10:0CoA)  (cytoplasm)
   Genes: KAL6761749.1 or KAL6748675.1

143. Glucosamine-1-phosphate N-acetyltransferase, EC 2.3.1.157, 2.3.1.4
   Acetyl-CoA + D-Glucosamine 1-phosphate <-> N-Acetyl-D-glucosamine 1-phosphate + CoA + H+  (cytoplasm)
   Genes: KAL6755148.1

144. Acetyl-CoA:aralkylamine N-acetyltransferase, EC 2.3.1.87
   Acetyl-CoA + Serotonin <-> H+ + N-Acetylserotonin + CoA  (cytoplasm)
   Genes: KAL6752525.1

145. 3-ketoacyl-CoA thiolase, EC 2.3.1.16, 2.3.1.9
   3-Oxodecanoyl-CoA + CoA <-> Acetyl-CoA + Octanoyl-CoA (n-C8:0CoA)  (cytoplasm)
   Genes: KAL6761749.1 or KAL6748675.1

146. Pyruvate dehydrogenase, EC 1.2.1.-, 1.2.1.104, 1.2.1.51, 1.2.4.1, 1.2.4.2, 1.2.4.4, 1.8.1.4, 2.3.1.12, 2.3.1.168, 2.3.1.61
   CoA + NAD+ + Pyruvate <-> Acetyl-CoA + CO2 + NADH  (cytoplasm)
   Genes: KAL6764852.1

147. Hydroxymethylglutaryl CoA synthase, EC 2.3.3.10, 4.1.3.5
   CoA + H+ + Hydroxymethylglutaryl-CoA <-> Acetoacetyl-CoA + Acetyl-CoA + H2O  (cytoplasm)
   Genes: KAL6765197.1

148. Oxopimelylcoa:glutarylcoa acyltransferase, EC 2.3.1.-, 2.3.1.16
   3-Oxopimeloyl-CoA + CoA <-> Acetyl-CoA + Glutaryl-CoA mitochondria + 5 H+  (cytoplasm)
   Genes: KAL6761749.1

149. D-glucose O-acetyltransferase, EC 2.3.1.79
   Acetyl-CoA + D-Glucose <-> 6-Acetyl-D-glucose + CoA  (cytoplasm)
   Genes: KAL6752941.1 or KAL6752201.1

150. ATP-Citrate lyase, EC 2.3.3.8, 4.1.3.6
   ATP + Citrate + CoA <-> Acetyl-CoA + ADP + Oxaloacetate + Phosphate  (cytoplasm)
   Genes: KAL6761489.1

151. 2-isopropylmalate synthase, EC 2.3.3.13, 4.1.3.12
   3-Methyl-2-oxobutanoate + Acetyl-CoA + H2O <-> 3-Carboxy-3-hydroxy-4-methylpentanoate + CoA + H+  (cytoplasm)
   Genes: KAL6764825.1

152. 3-ketoacyl-CoA thiolase, EC 2.3.1.155, 2.3.1.16, 2.3.1.9
   3-Oxohexadecanoyl-CoA + CoA <-> Acetyl-CoA + Tetradecanoyl-CoA (n-C14:0CoA)  (cytoplasm)
   Genes: KAL6761749.1 or KAL6748675.1

153. Acetyl CoA C acyltransferase  decanoyl CoA, EC 2.3.1.16
   Acetyl-CoA + Decanoyl CoA C31H50N7O17P3S <-> 3-Oxododecanoyl-CoA + CoA  (cytoplasm)
   Genes: KAL6761749.1

154. Fatty acid  CoA ligase  tetradecanoate, EC 6.2.1.3
   ATP + CoA + Tetradecanoate (n-C14:0) <-> AMP + Diphosphate + Tetradecanoyl-CoA (n-C14:0CoA)  (cytoplasm)
   Genes: KAL6757995.1

155. Glycerol-3-phosphate: acyl-coa acyltransferase C14:0, EC 2.3.1.15
   Glycerol 3-phosphate + Tetradecanoyl-CoA (n-C14:0CoA) <-> 1-tetradecanoyl-sn-glycerol 3-phosphate + CoA  (cytoplasm)
   Genes: KAL6761080.1

156. Glycerol-3-phosphate acyltransferase (C14:0), EC 2.3.1.15
   Glycerol 3-phosphate + Myristoyl-ACP (n-C14:0ACP) <-> 1-tetradecanoyl-sn-glycerol 3-phosphate + Acyl carrier protein  (cytoplasm)
   Genes: KAL6761080.1

157. 1-tetradecanoyl-sn-glycerol 3-phosphate O-acyltransferase (n-C14:0), EC 2.3.1.51
   1-tetradecanoyl-sn-glycerol 3-phosphate + Myristoyl-ACP (n-C14:0ACP) <-> Acyl carrier protein + 1,2-ditetradecanoyl-sn-glycerol 3-phosphate  (cytoplasm)
   Genes: KAL6756888.1 or KAL6761080.1

158. 1-hexadec-7-enoyl-sn-glycerol 3-phosphate O-acyltransferase (n-C16:1), EC 2.3.1.51
   1-hexadec-9-enoyl-sn-glycerol 3-phosphate + Cis-hexadec-9-enoyl-[acyl-carrier protein] (n-C16:1) <-> Acyl carrier protein + 1,2-dihexadec-9-enoyl-sn-glycerol 3-phosphate  (cytoplasm)
   Genes: KAL6756888.1 or KAL6761080.1

159. 1-octadec-7-enoyl-sn-glycerol 3-phosphate O-acyltransferase (n-C18:1), EC 2.3.1.51
   1-octadec-11-enoyl-sn-glycerol 3-phosphate + Cis-octadec-11-enoyl-[acyl-carrier protein] (n-C18:1) <-> Acyl carrier protein + 1,2-dioctadec-11-enoyl-sn-glycerol 3-phosphate  (cytoplasm)
   Genes: KAL6756888.1 or KAL6761080.1

160. Glycerol-3-phosphate acyltransferase (C12:0), EC 2.3.1.15
   Dodecanoyl-ACP (n-C12:0ACP) + Glycerol 3-phosphate <-> 1-dodecanoyl-sn-glycerol 3-phosphate + Acyl carrier protein  (cytoplasm)
   Genes: KAL6761080.1

161. 1-tetradecanoyl-sn-glycerol 3-phosphate O-acyltransferase (n-C12:0), EC 2.3.1.51
   1-dodecanoyl-sn-glycerol 3-phosphate + Dodecanoyl-ACP (n-C12:0ACP) <-> Acyl carrier protein + 1,2-didodecanoyl-sn-glycerol 3-phosphate  (cytoplasm)
   Genes: KAL6756888.1 or KAL6761080.1

162. Fatty-acyl-ACP hydrolase, EC 3.1.2.14, 3.1.2.2, 3.1.2.21
   H2O + Myristoyl-ACP (n-C14:0ACP) <-> Acyl carrier protein + H+ + Tetradecanoate (n-C14:0)  (cytoplasm)
   Genes: KAL6754909.1

163. Glycerol-3-phosphate acyltransferase (C14:1), EC 2.3.1.15
   Glycerol 3-phosphate + Cis-tetradec-7-enoyl-[acyl-carrier protein] (n-C14:1) <-> 1-tetradec-7-enoyl-sn-glycerol 3-phosphate + Acyl carrier protein  (cytoplasm)
   Genes: KAL6761080.1

164. 1-tetradec-7-enoyl-sn-glycerol 3-phosphate O-acyltransferase (n-C14:1), EC 2.3.1.51
   1-tetradec-7-enoyl-sn-glycerol 3-phosphate + Cis-tetradec-7-enoyl-[acyl-carrier protein] (n-C14:1) <-> Acyl carrier protein + 1,2-ditetradec-7-enoyl-sn-glycerol 3-phosphate  (cytoplasm)
   Genes: KAL6756888.1 or KAL6761080.1

165. 1-octadecanoyl-sn-glycerol 3-phosphate O-acyltransferase (n-C18:0), EC 2.3.1.51
   1-octadecanoyl-sn-glycerol 3-phosphate + Octadecanoyl-ACP (n-C18:0ACP) <-> Acyl carrier protein + 1,2-dioctadecanoyl-sn-glycerol 3-phosphate  (cytoplasm)
   Genes: KAL6756888.1 or KAL6761080.1

166. Glycerol-3-phosphate acyltransferase (C16:1), EC 2.3.1.15
   Glycerol 3-phosphate + Cis-hexadec-9-enoyl-[acyl-carrier protein] (n-C16:1) <-> 1-hexadec-9-enoyl-sn-glycerol 3-phosphate + Acyl carrier protein  (cytoplasm)
   Genes: KAL6761080.1

167. CDP-diacylglycerol synthetase (n-C18:0), EC 2.7.7.41
   CTP + H+ + 1,2-dioctadecanoyl-sn-glycerol 3-phosphate <-> CDP-1,2-dioctadecanoylglycerol + Diphosphate  (cytoplasm)
   Genes: KAL6749433.1

168. Phosphatidylglycerol synthase (n-C18:0), EC 2.7.8.5
   CDP-1,2-dioctadecanoylglycerol + Glycerol 3-phosphate <-> CMP + H+ + Phosphatidylglycerophosphate (dioctadecanoyl, n-C18:0)  (cytoplasm)
   Genes: KAL6765739.1 or KAL6748290.1

169. CDP-diacylglycerol synthetase (n-C14:1), EC 2.7.7.41
   CTP + H+ + 1,2-ditetradec-7-enoyl-sn-glycerol 3-phosphate <-> CDP-1,2-ditetradec-7-enoylglycerol + Diphosphate  (cytoplasm)
   Genes: KAL6749433.1

170. Fatty-acid-CoA thioesterase (tetradecanoate), EC 3.1.2.2, 3.1.2.20, 3.1.2.22
   H2O + Tetradecanoyl-CoA (n-C14:0CoA) <-> CoA + H+ + Tetradecanoate (n-C14:0)  (cytoplasm)
   Genes: KAL6754909.1 or KAL6748780.1 or KAL6762897.1

171. CDP-diacylglycerol synthetase (n-C16:1), EC 2.7.7.41
   CTP + H+ + 1,2-dihexadec-9-enoyl-sn-glycerol 3-phosphate <-> CDP-1,2-dihexadec-9-enoylglycerol + Diphosphate  (cytoplasm)
   Genes: KAL6749433.1

172. Phosphatidylglycerol synthase (n-C16:1), EC 2.7.8.5
   CDP-1,2-dihexadec-9-enoylglycerol + Glycerol 3-phosphate <-> CMP + H+ + Phosphatidylglycerophosphate (dihexadec-9-enoyl, n-C16:1)  (cytoplasm)
   Genes: KAL6765739.1 or KAL6748290.1

173. CDP-diacylglycerol synthetase (n-C14:0), EC 2.7.7.41
   CTP + H+ + 1,2-ditetradecanoyl-sn-glycerol 3-phosphate <-> CDP-1,2-ditetradecanoylglycerol + Diphosphate  (cytoplasm)
   Genes: KAL6749433.1

174. Glycylpeptide N tetradecanoyltransferase, EC 2.3.1.97
   Glycylpeptide C4H7N2O3R + Tetradecanoyl-CoA (n-C14:0CoA) <-> CoA + N Tetradecanoylglycylpeptide C18H32N2O4R  (cytoplasm)
   Genes: KAL6760193.1

175. D(-)-tartrate dehydratase, EC 4.2.1.81
   D-tartrate <-> H2O + Oxaloacetate  (cytoplasm)
   Genes: KAL6764804.1

176. Phosphoenolpyruvate carboxykinase (GTP), EC 4.1.1.32, 4.1.1.49
   Oxaloacetate + GTP <-> Phosphoenolpyruvate + CO2 + GDP  (cytoplasm)
   Genes: KAL6747533.1

177. Phosphoenolpyruvate carboxylase, EC 4.1.1.31
   Bicarbonate + Phosphoenolpyruvate <-> Oxaloacetate + Phosphate  (cytoplasm)
   Genes: KAL6763464.1 or KAL6765264.1

178. 4 oxalcitromalate aldolase, EC 4.1.3.17
   4-oxalcitromalate <-> Oxaloacetate + Pyruvate  (cytoplasm)
   Genes: KAL6758984.1

179. Oxaloacetate decarboxylase, EC 1.1.1.38, 1.1.1.40, 4.1.1.112, 4.1.1.3, 4.1.1.32, 4.1.2.52, 4.1.3.16, 4.1.3.17, 4.1.3.39, 4.4.1.1
   H+ + Oxaloacetate <-> CO2 + Pyruvate  (cytoplasm)
   Genes: KAL6757204.1 or KAL6753257.1 or KAL6758984.1

180. 4-hydroxy-2-oxopentanoate aldolase, EC 4.1.2.52, 4.1.2.n4, 4.1.3.17, 4.1.3.39
   4-Hydroxy-2-oxopentanoate <-> Acetaldehyde + Pyruvate  (cytoplasm)
   Genes: KAL6758984.1

181. Alcohol dehydrogenase  reverse rxn  acetaldehyde   ethanol, EC 1.1.1.1, 1.1.1.184, 1.1.1.244, 1.1.1.284, 1.1.1.71
   Acetaldehyde + H+ + NADH <-> Ethanol + NAD+  (cytoplasm)
   Genes: KAL6759519.1 or KAL6752073.1

182. ALCDkt, EC 1.1.1.1, 1.1.2.8, 1.1.99.8
   Ethanol + Pyrroloquinoline-quinone <-> Acetaldehyde + Reduced pyrroloquinoline-quinone  (cytoplasm)
   Genes: KAL6759519.1 or KAL6752073.1

183. Aldehyde dehydrogenase (acetaldehyde, NADP), EC 1.2.1.-, 1.2.1.19, 1.2.1.26, 1.2.1.3, 1.2.1.4, 1.2.1.5, 1.2.1.88
   Acetaldehyde + H2O + NADP+ <-> Acetate + 2 H+ + NADPH  (cytoplasm)
   Genes: KAL6759519.1

184. Amidase, EC 3.5.1.4
   H2O + acetamide <-> Ammonium + Acetate  (cytoplasm)
   Genes: KAL6763830.1

185. Acetylornithine deacetylase, EC 3.5.1.14, 3.5.1.16, 3.5.1.17
   N2-Acetyl-L-ornithine + H2O <-> Acetate + L-Ornithine  (cytoplasm)
   Genes: KAL6763183.1